A KEGG organism pathway
Organism: Candidatus Methanomassiliicoccus intestinalis Issoire-Mx1 (Prokaryotes > Archaea > Thermoplasmatota > Methanomassiliicoccus)
Derived from the reference map by orthology, which does not show that the pathway is active here.

## Reaction sequence 1
(1) D-Fructose 6-phosphate => D-Glucosamine 6-phosphate. L-Glutamine + D-Fructose 6-phosphate <=> L-Glutamate + D-Glucosamine 6-phosphate (R00768, EC 2.6.1.16). Catalysed by glutamine---fructose-6-phosphate transaminase (isomerizing): MMINT_04180.
(2) D-Glucosamine 6-phosphate => alpha-D-Glucosamine 1-phosphate. alpha-D-Glucosamine 1-phosphate <=> D-Glucosamine 6-phosphate (R02060, EC 5.4.2.10). Catalysed by phosphoglucosamine mutase: MMINT_02660.
(3) alpha-D-Glucosamine 1-phosphate => N-Acetyl-alpha-D-glucosamine 1-phosphate. Acetyl-CoA + alpha-D-Glucosamine 1-phosphate <=> CoA + N-Acetyl-alpha-D-glucosamine 1-phosphate (R05332, EC 2.3.1.157). Catalysed by UDP-N-acetylglucosamine diphosphorylase / glucose-1-phosphate thymidylyltransferase / UDP-N-acetylgalactosamine diphosphorylase / glucosamine-1-phosphate N-acetyltransferase / galactosamine-1-phosphate N-acetyltransferase: MMINT_02670.
(4) N-Acetyl-alpha-D-glucosamine 1-phosphate => UDP-N-acetyl-alpha-D-glucosamine. UTP + N-Acetyl-alpha-D-glucosamine 1-phosphate <=> Diphosphate + UDP-N-acetyl-alpha-D-glucosamine (R00416, EC 2.7.7.23). Catalysed by UDP-N-acetylglucosamine diphosphorylase / glucose-1-phosphate thymidylyltransferase / UDP-N-acetylgalactosamine diphosphorylase / glucosamine-1-phosphate N-acetyltransferase / galactosamine-1-phosphate N-acetyltransferase: MMINT_02670.

## Reaction sequence 2
(1) D-Fructose 6-phosphate <=> D-Mannose 6-phosphate. D-Mannose 6-phosphate <=> D-Fructose 6-phosphate (R00772, EC 5.3.1.8). Catalysed by glucose/mannose-6-phosphate isomerase: MMINT_07950.
(2) D-Mannose 6-phosphate <=> D-Mannose 1-phosphate (R01818, EC 5.4.2.8). Catalysed by phosphomannomutase / phosphoglucomutase: MMINT_16490.
(3) D-Mannose 1-phosphate => GDP-mannose. GTP + D-Mannose 1-phosphate <=> Diphosphate + GDP-mannose (R00885, EC 2.7.7.13). Catalysed by mannose-1-phosphate guanylyltransferase: MMINT_00480, MMINT_16470.

## Reaction sequence 3 (genes listed for only part of it)
(1) D-Fructose 6-phosphate => D-Glucosamine 6-phosphate. Reaction R00768 (MMINT_04180), as in step 1 of reaction sequence 1.
(2) D-Glucosamine 6-phosphate <=> D-Galactosamine 6-phosphate. Reaction R12220. No gene is listed for this step.
(3) D-Galactosamine 6-phosphate => alpha-D-Galactosamine 1-phosphate. Reaction R12221. No gene is listed for this step.
(4) alpha-D-Galactosamine 1-phosphate => N-Acetyl-alpha-D-galactosamine 1-phosphate. Acetyl-CoA + alpha-D-Galactosamine 1-phosphate <=> CoA + N-Acetyl-alpha-D-galactosamine 1-phosphate (R12242, EC 2.3.1.276). Catalysed by UDP-N-acetylglucosamine diphosphorylase / glucose-1-phosphate thymidylyltransferase / UDP-N-acetylgalactosamine diphosphorylase / glucosamine-1-phosphate N-acetyltransferase / galactosamine-1-phosphate N-acetyltransferase: MMINT_02670.
(5) N-Acetyl-alpha-D-galactosamine 1-phosphate => UDP-N-acetyl-D-galactosamine. UTP + N-Acetyl-alpha-D-galactosamine 1-phosphate <=> Diphosphate + UDP-N-acetyl-D-galactosamine (R10183, EC 2.7.7.83). Catalysed by UDP-N-acetylglucosamine diphosphorylase / glucose-1-phosphate thymidylyltransferase / UDP-N-acetylgalactosamine diphosphorylase / glucosamine-1-phosphate N-acetyltransferase / galactosamine-1-phosphate N-acetyltransferase: MMINT_02670.

## Further reactions
- Sedoheptulose 7-phosphate <=> D-glycero-beta-D-manno-Heptose 7-phosphate (R05645, EC 5.3.1.28). Catalysed by D-sedoheptulose 7-phosphate isomerase: MMINT_13640.
- D-Glucose 1-phosphate => dTDP-glucose. dTTP + D-Glucose 1-phosphate <=> Diphosphate + dTDP-glucose (R02328, EC 2.7.7.24). Catalysed by glucose-1-phosphate thymidylyltransferase: MMINT_04170; UDP-N-acetylglucosamine diphosphorylase / glucose-1-phosphate thymidylyltransferase / UDP-N-acetylgalactosamine diphosphorylase / glucosamine-1-phosphate N-acetyltransferase / galactosamine-1-phosphate N-acetyltransferase: MMINT_02670.
- dTDP-4-dehydro-beta-L-rhamnose => dTDP-L-rhamnose. dTDP-L-rhamnose + NADP+ <=> dTDP-4-dehydro-beta-L-rhamnose + NADPH + H+ (R02777, EC 1.1.1.133). Catalysed by dTDP-4-dehydrorhamnose reductase: MMINT_05230.
- Sedoheptulose 7-phosphate <=> D-glycero-alpha-D-manno-Heptose 7-phosphate (R09769, EC 5.3.1.28). Catalysed by D-sedoheptulose 7-phosphate isomerase: MMINT_13640.
- N-Acetylmuramic acid 6-phosphate => N-Acetylmuramate. N-Acetylmuramic acid 6-phosphate + H2O <=> N-Acetylmuramate + Orthophosphate (R11785, EC 3.1.3.105). Catalysed by N-acetyl-D-muramate 6-phosphate phosphatase: MMINT_06490.
- alpha-D-Glucose 6-phosphate => D-Glucose 1-phosphate. D-Glucose 1-phosphate <=> alpha-D-Glucose 6-phosphate (R00959, EC 5.4.2.2). Catalysed by phosphomannomutase / phosphoglucomutase: MMINT_16490.
- UDP-glucose <=> UDP-alpha-D-galactose (R00291, EC 5.1.3.2). Catalysed by UDP-glucose 4-epimerase: MMINT_05390, MMINT_13920.
- alpha-D-Glucose 6-phosphate <=> D-Fructose 6-phosphate (R13199, EC 5.3.1.9). Catalysed by glucose/mannose-6-phosphate isomerase: MMINT_07950.

Name of this pathway: Biosynthesis of nucleotide sugars - Candidatus Methanomassiliicoccus intestinalis Issoire-Mx1
KEGG pathway mer01250
Class: Pathway map

## Modules complete in this genome
- UDP-GlcNAc biosynthesis, prokaryotes, Fru-6P => UDP-GlcNAc (M00909)
- GDP-Man biosynthesis, Fru-6P => GDP-Man (M01000)
